One subsystem of Generated by homology with MetaCyc database (JunGeng/Microbiota-D3), a genome-scale metabolic model of Coprococcus comes ATCC 27758: 6 reactions and 5 genes.

1. fructose-bisphosphate aldolase;fructose-1,6-bisphosphate aldolase;D-fructose-1,6-bisphosphate D-glyceraldehyde-3-phosphate-lyase (glycerone-phosphate-forming);fructose bisphosphate aldolase;D-fructose 1,6-bisphosphate aldolase, EC 4.1.2.13
   beta-D-fructose 1,6-bisphosphate ⇌ glycerone phosphate + D-glyceraldehyde 3-phosphate  (system)
   Genes: fba

2. triose phosphate isomerase;D-glyceraldehyde-3-phosphate aldose-ketose-isomerase;triosephosphate isomerase;triose-phosphate isomerase, EC 5.3.1.1
   D-glyceraldehyde 3-phosphate ⇌ glycerone phosphate  (system)
   Genes: tpiA

3. glyceraldehyde-3-phosphate dehydrogenase;NAD-dependent glyceraldehyde-3-phosphate dehydrogenase;NAD+-dependent glyceraldehyde-3-phosphate dehydrogenase;glyceraldehyde 3-phosphate dehydrogenase, EC 1.2.1.12
   D-glyceraldehyde 3-phosphate + NAD+ + phosphate ⇌ 3-phospho-D-glyceroyl-phosphate + NADH + H+  (system)
   Genes: gap or gap

4. transketolase;D-fructose 6-phosphate:D-glyceraldehyde-3-phosphate glycolaldehydetransferase, EC 2.2.1.1
   D-erythrose 4-phosphate + D-xylulose 5-phosphate ⇌ beta-D-fructofuranose 6-phosphate + D-glyceraldehyde 3-phosphate  (system)
   Genes: NQ556_RS15530

5. transketolase;sedoheptulose-7-phosphate:D-glyceraldehyde-3-phosphate glycoaldehyde transferase, EC 2.2.1.1
   Sedoheptulose7-phosphate + D-glyceraldehyde 3-phosphate ⇌ ribose-5-phosphate + D-xylulose 5-phosphate  (system)
   Genes: NQ556_RS15530

6. ribulose-phosphate 3-epimerase;ribulose phosphate 3-epimerase;pentose-5-phosphate 3-epimerase, EC 5.1.3.1
   D-ribulose 5-phosphate ⇌ D-xylulose 5-phosphate  (system)
   Genes: rpe

Subsystem: formaldehyde assimilation III (dihydroxyacetone cycle)